Cysteine and methionine metabolism - Yersinia pestis KIM10+ (biovar Mediaevalis)
KEGG pathway ypk00270
Organism: Yersinia pestis KIM10+ (biovar Mediaevalis) (Prokaryotes > Bacteria > Enterobacteria > Yersinia)
Derived from the reference map by orthology, which does not show that the pathway is active here.
Class: Metabolism > Amino acid metabolism

Cysteine and methionine are sulfur-containing amino acids. Cysteine is synthesized from serine through different pathways in different organism groups. In bacteria and plants, cysteine is converted from serine (via acetylserine) by transfer of hydrogen sulfide. In animals, methionine-derived homocysteine is used as sulfur source and its condensation product with serine (cystathionine) is converted to cysteine. Cysteine is metabolized to pyruvate in multiple routes. Methionine is an essential amino acid, which animals cannot synthesize. In bacteria and plants, methionine is synthesized from aspartate. S-Adenosylmethionine (SAM), synthesized from methionine and ATP, is a methyl group donor in many important transfer reactions including DNA methylation for regulation of gene expression. SAM may also be used to regenerate methionine in the methionine salvage pathway.

Cysteine biosynthesis, serine => cysteine (module M00021, complete in this genome):
(1) L-Serine <=> O-Acetyl-L-serine. L-Serine + Acetyl-CoA <=> O-Acetyl-L-serine + CoA (R00586, EC 2.3.1.30). Catalysed by serine O-acetyltransferase: cysE (y0072).
(2) O-Acetyl-L-serine + Hydrogen sulfide => L-Cysteine. O-Acetyl-L-serine + Hydrogen sulfide <=> L-Cysteine + Acetate (R00897, EC 2.5.1.47). Catalysed by cysteine synthase: cysK (y1489), cysK (y4039), y1037.

Methionine biosynthesis, aspartate => homoserine => methionine (module M00017, partly present):
(1) L-Aspartate => 4-Phospho-L-aspartate. ATP + L-Aspartate <=> ADP + 4-Phospho-L-aspartate (R00480, EC 2.7.2.4). Catalysed by aspartate kinase: lysC (y0023); bifunctional aspartokinase / homoserine dehydrogenase 1: thrA (y3718); bifunctional aspartokinase / homoserine dehydrogenase 2: metL (y0303).
(2) 4-Phospho-L-aspartate => L-Aspartate 4-semialdehyde. L-Aspartate 4-semialdehyde + Orthophosphate + NADP+ <=> 4-Phospho-L-aspartate + NADPH + H+ (R02291, EC 1.2.1.11). Catalysed by aspartate-semialdehyde dehydrogenase: asd (y3880).
(3) L-Aspartate 4-semialdehyde <=> L-Homoserine. L-Homoserine + NAD+ <=> L-Aspartate 4-semialdehyde + NADH + H+ (R01773, EC 1.1.1.3). Catalysed by bifunctional aspartokinase / homoserine dehydrogenase 1: thrA; bifunctional aspartokinase / homoserine dehydrogenase 2: metL. Alternatively: L-Homoserine + NADP+ <=> L-Aspartate 4-semialdehyde + NADPH + H+ (R01775, EC 1.1.1.3). Catalysed by bifunctional aspartokinase / homoserine dehydrogenase 1: thrA; bifunctional aspartokinase / homoserine dehydrogenase 2: metL.
(4) L-Homoserine <=> O-Succinyl-L-homoserine. Succinyl-CoA + L-Homoserine <=> CoA + O-Succinyl-L-homoserine (R01777, EC 2.3.1.46). Catalysed by homoserine O-succinyltransferase/O-acetyltransferase: metA (y0013).
(5) O-Succinyl-L-homoserine => L-Cystathionine. Reaction R03260. No gene is listed for this step.
(6) From the product of step 3: L-Homoserine => O-Phospho-L-homoserine. ATP + L-Homoserine <=> ADP + O-Phospho-L-homoserine (R01771, EC 2.7.1.39). Catalysed by homoserine kinase: thrB (y3716).
(7) O-Phospho-L-homoserine => L-Cystathionine. Reaction R13363. No gene is listed for this step.
(8) L-Cystathionine => L-Homocysteine. L-Cystathionine + H2O <=> L-Homocysteine + Ammonia + Pyruvate (R01286, EC 4.4.1.13). Catalysed by cysteine-S-conjugate beta-lyase: metC (y0538), metC (y3496); cysteine-S-conjugate beta-lyase: y1475.
(9) L-Homocysteine => L-Methionine. 5-Methyltetrahydrofolate + L-Homocysteine <=> Tetrahydrofolate + L-Methionine (R00946, EC 2.1.1.13). Catalysed by 5-methyltetrahydrofolate--homocysteine methyltransferase: metH (y0020). Alternatively: 5-Methyltetrahydropteroyltri-L-glutamate + L-Homocysteine <=> Tetrahydropteroyltri-L-glutamate + L-Methionine (R04405, EC 2.1.1.14). Catalysed by 5-methyltetrahydropteroyltriglutamate--homocysteine methyltransferase: metE (y0442).

Cysteine biosynthesis, methionine => cysteine (module M00609, partly present):
(1) L-Methionine => S-Adenosyl-L-methionine. Orthophosphate + Diphosphate + S-Adenosyl-L-methionine <=> ATP + L-Methionine + H2O (R00177, EC 2.5.1.6). Catalysed by S-adenosylmethionine synthetase: metK (y3314).
(2) S-Adenosyl-L-methionine => S-Adenosyl-L-homocysteine. Reaction R10404. No gene is listed for this step.
(3) S-Adenosyl-L-homocysteine => S-Ribosyl-L-homocysteine. S-Adenosyl-L-homocysteine + H2O <=> S-Ribosyl-L-homocysteine + Adenine (R00194, EC 3.2.2.9). Catalysed by adenosylhomocysteine nucleosidase: pfs (y0805).
(4) S-Ribosyl-L-homocysteine => L-Homocysteine. S-Ribosyl-L-homocysteine <=> (S)-4,5-Dihydroxypentane-2,3-dione + L-Homocysteine (R01291, EC 4.4.1.21). Catalysed by S-ribosylhomocysteine lyase: y0888.
(5) L-Homocysteine => L-Cystathionine. Reaction R10305. No gene is listed for this step.
(6) L-Cystathionine <=> L-Cysteine. Reaction R01001. No gene is listed for this step.

Further reactions:
- S-Adenosyl-L-methionine => S-Adenosylmethioninamine. S-Adenosyl-L-methionine + H+ <=> S-Adenosylmethioninamine + CO2 (R00178, EC 4.1.1.50). Catalysed by S-adenosylmethionine decarboxylase: speD (y0774).
- S-Adenosylmethioninamine => 5'-Methylthioadenosine. S-Adenosylmethioninamine + Putrescine <=> 5'-Methylthioadenosine + Spermidine (R01920, EC 2.5.1.16). Catalysed by spermidine synthase: speE (y0775).
- 5'-Methylthioadenosine => 5-Methylthio-D-ribose. 5'-Methylthioadenosine + H2O <=> Adenine + 5-Methylthio-D-ribose (R01401, EC 3.2.2.9). Catalysed by adenosylhomocysteine nucleosidase: pfs.
- 5'-Methylthioadenosine => S-Methyl-5-thio-D-ribose 1-phosphate. 5'-Methylthioadenosine + Orthophosphate <=> Adenine + S-Methyl-5-thio-D-ribose 1-phosphate (R01402, EC 2.4.2.28). Catalysed by purine-nucleoside/S-methyl-5'-thioadenosine phosphorylase / adenosine deaminase: y0913.
- 4-Methylthio-2-oxobutanoic acid => L-Methionine. 4-Methylthio-2-oxobutanoic acid + L-Glutamate <=> L-Methionine + 2-Oxoglutarate (R07396, EC 2.6.1.57). Catalysed by aromatic-amino-acid transaminase: tyrB (y0579).
- S-Adenosyl-L-methionine => N-Acyl-L-homoserine lactone + 5'-Methylthioadenosine. Acyl-[acyl-carrier protein] + S-Adenosyl-L-methionine <=> Acyl-carrier protein + 5'-Methylthioadenosine + N-Acyl-L-homoserine lactone (R08940, EC 2.3.1.184). Catalysed by acyl homoserine lactone synthase: ypeI (y1733), ytbI (y3374).
- L-Homoserine => O-Acetyl-L-homoserine. Acetyl-CoA + L-Homoserine <=> CoA + O-Acetyl-L-homoserine (R01776, EC 2.3.1.31). Catalysed by homoserine O-succinyltransferase/O-acetyltransferase: metA.
- 2-Oxobutanoate <=> (S)-2-Aminobutanoate. (S)-2-Aminobutanoate + 2-Oxoglutarate <=> 2-Oxobutanoate + L-Glutamate (R10991, EC 2.6.1.42). Catalysed by branched-chain amino acid aminotransferase: ilvE (y0337).
- (S)-2-Aminobutanoate => gamma-L-Glutamyl-L-2-aminobutyrate. ATP + L-Glutamate + (S)-2-Aminobutanoate <=> ADP + Orthophosphate + gamma-L-Glutamyl-L-2-aminobutyrate (R10993, EC 6.3.2.2). Catalysed by glutamate---cysteine ligase: gshA (y0887).
- L-Cysteine <=> Pyruvate. L-Cysteine + H2O <=> Hydrogen sulfide + Pyruvate + Ammonia (R00782, EC 4.4.1.13, 4.4.1.28). Catalysed by cysteine-S-conjugate beta-lyase: metC; cysteine-S-conjugate beta-lyase: y1475; L-cysteine desulfidase: y1037.
- 3-Sulfino-L-alanine => 3-Sulfinylpyruvate. 3-Sulfino-L-alanine + 2-Oxoglutarate <=> 3-Sulfinylpyruvate + L-Glutamate (R02619, EC 2.6.1.1). Catalysed by aspartate aminotransferase: aspC (y2760).
- Mercaptopyruvate => Pyruvate. Mercaptopyruvate + Thioredoxin <=> Hydrogen sulfide + Pyruvate + Thioredoxin disulfide (R03105, EC 2.8.1.2). Catalysed by thiosulfate/3-mercaptopyruvate sulfurtransferase: sseA (y2995).
- L-Cysteine <=> Mercaptopyruvate. L-Cysteine + 2-Oxoglutarate <=> Mercaptopyruvate + Glutamate (R00896, EC 2.6.1.1). Catalysed by aspartate aminotransferase: aspC.
- L-Cysteate <=> 3-Sulfopyruvate. L-Cysteate + 2-Oxoglutarate <=> 3-Sulfopyruvate + L-Glutamate (R02433, EC 2.6.1.1). Catalysed by aspartate aminotransferase: aspC.
- L-Cysteine <=> D-Cysteine (R00903, EC 5.1.1.10). Catalysed by amino-acid racemase: y1592; amino-acid racemase: y1849.
- D-Cysteine => Pyruvate. D-Cysteine + H2O <=> Hydrogen sulfide + Ammonia + Pyruvate (R01874, EC 4.4.1.15). Catalysed by D-cysteine desulfhydrase: y2462.
- L-Cystine => Thiocysteine. L-Cystine + H2O <=> Pyruvate + Ammonia + Thiocysteine (R02408, EC 4.4.1.13). Catalysed by cysteine-S-conjugate beta-lyase: metC; cysteine-S-conjugate beta-lyase: y1475.
- L-Serine => Dehydroalanine. L-Serine <=> Dehydroalanine + H2O (R00590, EC 4.3.1.17). Catalysed by L-serine dehydratase: sdaA (y2537).
- O-Phospho-L-serine <=> 3-Phosphonooxypyruvate. O-Phospho-L-serine + 2-Oxoglutarate <=> 3-Phosphonooxypyruvate + L-Glutamate (R04173, EC 2.6.1.52). Catalysed by phosphoserine aminotransferase: serC (y2784).
- 3-Phosphonooxypyruvate <=> 3-Phospho-D-glycerate. 3-Phospho-D-glycerate + NAD+ <=> 3-Phosphonooxypyruvate + NADH + H+ (R01513, EC 1.1.1.95). Catalysed by D-3-phosphoglycerate dehydrogenase / 2-oxoglutarate reductase: y2896, serA (y3301).
- O-Phospho-L-serine => L-Cysteine. O-Phospho-L-serine + Hydrogen sulfide <=> L-Cysteine + Orthophosphate (R07274, EC 2.5.1.47). Catalysed by cysteine synthase: cysK, y1037.
- O-Acetyl-L-serine => S-Sulfo-L-cysteine. O-Acetyl-L-serine + Thiosulfate <=> S-Sulfo-L-cysteine + Acetate (R03132, EC 2.5.1.144). Catalysed by S-sulfo-L-cysteine synthase (O-acetyl-L-serine-dependent): cysM (y1470).
- L-Methionine S-oxide => L-Methionine. L-Methionine + Thioredoxin disulfide + H2O <=> L-Methionine S-oxide + Thioredoxin (R02025, EC 1.8.4.14). Catalysed by L-methionine (R)-S-oxide reductase: y1865.
- (2R)-3-Sulfolactate <=> 3-Sulfopyruvate. (2R)-3-Sulfolactate + NAD+ <=> 3-Sulfopyruvate + NADH + H+ (R07136, EC 1.1.1.37). Catalysed by malate dehydrogenase: mdh (y0668).

Modules complete in this genome:
- Cysteine biosynthesis, serine => cysteine (M00021)
